metaCycRxns (SysBioChalmers/RAVEN): aldoxime degradation
Organism: an organism or community that the file does not name
3 reactions.

1. R312-RXN
   E-pyridine-3-aldoxime → 3-cyanopyridine + H2O

2. 3-cyanopyridine hydratase (R313-RXN), EC 4.2.1.84
   3-cyanopyridine + H2O → Nicotinamide

3. Nicotinamide amidohydrolase (NICOTINAMID-RXN), EC 3.5.1.19
   Nicotinamide + H2O → NH3 + Niacin